linamarin degradation in an organism or community that the file does not name
Subsystem of L_lactis_NZ9000 (DriesClose/Validation-PaRMMoSaHN), a genome-scale metabolic model of an organism or community that the file does not name. It holds 15 reactions and 7 genes.

1. cellobiose glucohydrolase (rxn00020_c0), EC 3.2.1.21
   H2O + CELB -> 2 beta-D-Glucose  (cytosol)
   Genes: KDHFCO_01005 or KDHFCO_02295 or KDHFCO_03965 or KDHFCO_05495 or KDHFCO_07585 or KDHFCO_07590 or KDHFCO_09030

2. cellobiose glucohydrolase (rxn00222_c0), EC 3.2.1.21
   H2O + CELB -> 2 D-Glucose  (cytosol)
   Genes: KDHFCO_01005 or KDHFCO_02295 or KDHFCO_03965 or KDHFCO_05495 or KDHFCO_07585 or KDHFCO_07590 or KDHFCO_09030

3. beta-glucosidase (methyl-alpha-D-glucoside) (rxn09978_c0), EC 3.2.1.21
   H2O + alpha-Methyl-D-glucoside <-> D-Glucose + Methanol  (cytosol)
   Genes: KDHFCO_01005 or KDHFCO_02295 or KDHFCO_03965 or KDHFCO_05495 or KDHFCO_07585 or KDHFCO_07590 or KDHFCO_09030

4. beta-glucosidase (rxn09979_c0), EC 3.2.1.21
   H2O + beta-Methylglucoside <-> D-Glucose + Methanol  (cytosol)
   Genes: KDHFCO_01005 or KDHFCO_02295 or KDHFCO_03965 or KDHFCO_05495 or KDHFCO_07585 or KDHFCO_07590 or KDHFCO_09030

5. beta-D-Glucosyl-2-coumarinate glucohydrolase (rxn03402_c0), EC 3.2.1.21
   H2O + beta-D-Glucosyl-2-coumarinate -> D-Glucose + 2-Coumarinate  (cytosol)
   Genes: KDHFCO_01005 or KDHFCO_02295 or KDHFCO_03965 or KDHFCO_05495 or KDHFCO_07585 or KDHFCO_07590 or KDHFCO_09030

6. D-Glucoside glucohydrolase (rxn06403_c0), EC 3.2.1.21
   H2O + D-Glucoside -> D-Glucose + ROH  (cytosol)
   Genes: KDHFCO_01005 or KDHFCO_02295 or KDHFCO_03965 or KDHFCO_05495 or KDHFCO_07585 or KDHFCO_07590 or KDHFCO_09030

7. Cyanoglycoside glucohydrolase (rxn06823_c0), EC 3.2.1.21
   H2O + Cyanoglycoside -> D-Glucose + Cyanohydrin  (cytosol)
   Genes: KDHFCO_01005 or KDHFCO_02295 or KDHFCO_03965 or KDHFCO_05495 or KDHFCO_07585 or KDHFCO_07590 or KDHFCO_09030
   KEGG R04949; MetaNetX MNXR109242

8. cellobiose glucohydrolase (rxn15007_c0), EC 3.2.1.21
   H2O + beta-Cellobiose -> 2 beta-D-Glucose  (cytosol)
   Genes: KDHFCO_01005 or KDHFCO_02295 or KDHFCO_03965 or KDHFCO_05495 or KDHFCO_07585 or KDHFCO_07590 or KDHFCO_09030

9. cellobiose glucohydrolase (rxn15033_c0), EC 3.2.1.21
   H2O + alpha-Cellobiose -> 2 ALPHA-D-GLUCOSE  (cytosol)
   Genes: KDHFCO_01005 or KDHFCO_02295 or KDHFCO_03965 or KDHFCO_05495 or KDHFCO_07585 or KDHFCO_07590 or KDHFCO_09030

10. Cyanoglycoside glucohydrolase (rxn15501_c0), EC 3.2.1.21
   H2O + Cyanoglycoside -> beta-D-Glucose + Cyanohydrin  (cytosol)
   Genes: KDHFCO_01005 or KDHFCO_02295 or KDHFCO_03965 or KDHFCO_05495 or KDHFCO_07585 or KDHFCO_07590 or KDHFCO_09030

11. Cyanoglycoside glucohydrolase (rxn15502_c0), EC 3.2.1.21
   H2O + Cyanoglycoside -> Cyanohydrin + ALPHA-D-GLUCOSE  (cytosol)
   Genes: KDHFCO_01005 or KDHFCO_02295 or KDHFCO_03965 or KDHFCO_05495 or KDHFCO_07585 or KDHFCO_07590 or KDHFCO_09030

12. beta-D-Glucosyl-2-coumarinate glucohydrolase (rxn15505_c0), EC 3.2.1.21
   H2O + beta-D-Glucosyl-2-coumarinate -> beta-D-Glucose + 2-Coumarinate  (cytosol)
   Genes: KDHFCO_01005 or KDHFCO_02295 or KDHFCO_03965 or KDHFCO_05495 or KDHFCO_07585 or KDHFCO_07590 or KDHFCO_09030

13. beta-D-Glucosyl-2-coumarinate glucohydrolase (rxn15506_c0), EC 3.2.1.21
   H2O + beta-D-Glucosyl-2-coumarinate -> 2-Coumarinate + ALPHA-D-GLUCOSE  (cytosol)
   Genes: KDHFCO_01005 or KDHFCO_02295 or KDHFCO_03965 or KDHFCO_05495 or KDHFCO_07585 or KDHFCO_07590 or KDHFCO_09030

14. 1,4-beta-D-Glucan glucohydrolase (rxn15575_c0), EC 3.2.1.21
   H2O + Cellulose -> beta-D-Glucose  (cytosol)
   Genes: KDHFCO_01005 or KDHFCO_02295 or KDHFCO_03965 or KDHFCO_05495 or KDHFCO_07585 or KDHFCO_07590 or KDHFCO_09030

15. Extracellular cellulose degradation (rxn90112_c0), EC 3.2.1.21
   499 H2O + Cellulose-e0 -> 500 D-Glucose  (extracellular space)
   Genes: KDHFCO_01005 or KDHFCO_02295 or KDHFCO_03965 or KDHFCO_05495 or KDHFCO_07585 or KDHFCO_07590 or KDHFCO_09030

Genes: KDHFCO_01005, KDHFCO_02295, KDHFCO_03965, KDHFCO_05495, KDHFCO_07585, KDHFCO_07590, KDHFCO_09030